Glucosinolate biosynthesis in Corynebacterium ulcerans (strain BR-AD22)
Subsystem of Path2Models BMID000000141648, a genome-scale metabolic model of Corynebacterium ulcerans (strain BR-AD22). It holds 3 reactions and 3 genes.
The model assigns no subsystems; reactions are grouped by the KEGG pathway of their KEGG reaction, so a group may be only a fragment of its pathway. Arrows are two-way because the pipeline did not curate directions.

1. L-Valine:2-oxoglutarate aminotransferase (MNXR32586_i), EC 2.6.1.42, 2.6.1.6
   3-methyl-2-oxobutanoate + L-glutamate <-> L-valine zwitterion + 2-oxoglutarate  (intracellular)
   Genes: CULC22_01551 or CULC22_02155 or MetaCyc_GHG6_1584_MONOMER

2. L-Isoleucine:2-oxoglutarate aminotransferase (MNXR31743_i), EC 2.6.1.42, 2.6.1.67
   2-oxoglutarate + L-isoleucine zwitterion <-> (S)-3-methyl-2-oxovalerate + L-glutamate  (intracellular)
   Genes: CULC22_01551 or MetaCyc_GHG6_1584_MONOMER

3. L-Leucine:2-oxoglutarate aminotransferase (MNXR31792_i), EC 2.6.1.42, 2.6.1.6, 2.6.1.67
   4-methyl-2-oxopentanoate + L-glutamate <-> L-leucine zwitterion + 2-oxoglutarate  (intracellular)
   Genes: CULC22_01551 or MetaCyc_GHG6_1584_MONOMER

Genes: CULC22_01551, CULC22_02155, MetaCyc_GHG6_1584_MONOMER